One subsystem of PSTv6 (gregmedlock/psy_recon), a genome-scale metabolic model of an organism or community that the file does not name: 3 reactions and 3 genes.

1. NADH dehydrogenase (ubiquinone-8 ), EC 1.6.5.3, 1.6.5.8, 1.6.5.9
   NADH + H+ + Ubiquinone-8 => NAD + Ubiquinol-8  (cytosol)
   Genes: PSPTO_0917

2. quinone oxidoreductase
   Q + NADPH <=> semiquinone-8 + NADP  (cytosol)
   Genes: PSPTO_0173

3. inorganic diphosphatase, EC 3.6.1.1
   H2O + PPi => H+ + 2 Phosphate  (cytosol)
   Genes: PSPTO_0722

Genes: PSPTO_0917, PSPTO_0173, PSPTO_0722

Subsystem: Oxidative phosphorylation